Transport in Halomonas campaniensis LS21
Subsystem of EMBL GEMs Halomonas campaniensis LS21, a genome-scale metabolic model of Halomonas campaniensis LS21. It holds 69 reactions and 98 genes.
The model file names no subsystems; reactions are grouped by the subsystem or pathway that their identifiers have in BiGG, VMH, KEGG or MetaCyc, so a group may be only a fragment of its pathway.

1. 2 Phosphoglycolate transport inout via proton symport (2PGLYCt6)
   H+ [extracellular space] + 2-Phosphoglycolate [extracellular space] <=> 2-Phosphoglycolate [cytosol] + H+ [cytosol]

2. 4-hydroxy-L-threonine transport (4HTHRtex)
   4-Hydroxy-L-threonine [extracellular space] <=> 4-Hydroxy-L-threonine [periplasm]
   Genes: WP_038480504.1 or WP_038486002.1

3. N-Acetyl-D-glucosamine transport via PEP:Pyr PTS (ACGApts)
   Phosphoenolpyruvate [cytosol] + N-Acetyl-D-glucosamine [extracellular space] => N-Acetyl-D-glucosamine 6-phosphate [cytosol] + Pyruvate [cytosol]
   Genes: WP_038485523.1 and WP_038486026.1 and WP_051626432.1

4. Adenosine transport in via proton symport (ADNt2)
   Adenosine [extracellular space] + H+ [extracellular space] => Adenosine [cytosol] + H+ [cytosol]
   Genes: WP_038482121.1

5. L-alanine transport via ABC system (ALAabc)
   ATP [cytosol] + H2O [cytosol] + L-Alanine [extracellular space] => ADP [cytosol] + L-Alanine [cytosol] + H+ [cytosol] + Phosphate [cytosol]
   Genes: WP_038480329.1 and WP_038485114.1 and WP_038485117.1 and WP_038485120.1 and WP_038485123.1

6. L-arabinose transport via ABC system (ARBabc), EC 3.6.3.17
   ATP [cytosol] + H2O [cytosol] + L-Arabinose [extracellular space] => ADP [cytosol] + L-Arabinose [cytosol] + H+ [cytosol] + Phosphate [cytosol]
   Genes: WP_038483264.1

7. L aspartate reversible transport via proton symport (ASPt2r)
   L-Aspartate [extracellular space] + H+ [extracellular space] <=> L-Aspartate [cytosol] + H+ [cytosol]
   Genes: WP_038482831.1

8. R R  butanediol transport (BTDt_RR)
   R R 2 3 Butanediol [cytosol] <=> R R 2 3 Butanediol [extracellular space]

9. Choline transport via ABC system (CHLabc)
   ATP [cytosol] + H2O [cytosol] + Choline [extracellular space] => ADP [cytosol] + Choline [cytosol] + H+ [cytosol] + Phosphate [cytosol]
   Genes: WP_038483962.1 and WP_038483967.1 and WP_038483971.1 and WP_038486742.1

10. Copper export via ATPase (Cut1), EC 3.6.3.4
   ATP [cytosol] + Cu2+ [cytosol] + H2O [cytosol] => ADP [cytosol] + H+ [cytosol] + Phosphate [cytosol] + Cu2+ [extracellular space]
   Genes: WP_051626493.1

11. L cystine transport via ABC system (CYSTabc)
   ATP [cytosol] + H2O [cytosol] + L-Cystathionine [extracellular space] => ADP [cytosol] + L-Cystathionine [cytosol] + H+ [cytosol] + Phosphate [cytosol]

12. Cytidine transport in via proton symport (CYTDt2)
   Cytidine [extracellular space] + H+ [extracellular space] => Cytidine [cytosol] + H+ [cytosol]
   Genes: WP_038482121.1

13. Diacetyl transport out via proton antiport (DACTt3)
   H+ [extracellular space] + Diacetyl [cytosol] => H+ [cytosol] + Diacetyl [extracellular space]

14. D-alanine transport via proton symport (DALAt2r)
   D-Alanine [extracellular space] + H+ [extracellular space] <=> D-Alanine [cytosol] + H+ [cytosol]
   Genes: WP_038477018.1 or WP_038477791.1 or WP_038484435.1

15. Dextrin transport in via proton symport (DEXTRINt2)
   H+ [extracellular space] + Dextrin [extracellular space] => H+ [cytosol] + Dextrin [cytosol]

16. D-serine transport via proton symport (DSERt2)
   H+ [extracellular space] + D-Serine [extracellular space] <=> H+ [cytosol] + D-Serine [cytosol]
   Genes: WP_038484435.1

17. Ethanolamine transport inout via proton symport (ETHAt6)
   Ethanolamine [extracellular space] + H+ [extracellular space] => Ethanolamine [cytosol] + H+ [cytosol]
   Genes: WP_038481353.1

18. Iron (II) transport via ABC system (FE2abc)
   ATP [cytosol] + H2O [cytosol] + Fe2+ [extracellular space] => ADP [cytosol] + Fe2+ [cytosol] + H+ [cytosol] + Phosphate [cytosol]
   Genes: WP_038481273.1 and WP_038481936.1

19. Iron (III) transport via ABC system (FE3abc), EC 3.6.3.30
   ATP [cytosol] + H2O [cytosol] + Fe3+ [extracellular space] => ADP [cytosol] + Fe3+ [cytosol] + H+ [cytosol] + Phosphate [cytosol]
   Genes: WP_038481273.1 and WP_038481936.1

20. D-fructose transport via PEP:Pyr PTS (FRUpts)
   Phosphoenolpyruvate [cytosol] + D-Fructose [extracellular space] => D-Fructose 1-phosphate [cytosol] + Pyruvate [cytosol]
   Genes: (WP_038483226.1 and WP_038483233.1) or (WP_038483226.1 and WP_038485523.1 and WP_038486026.1) or (WP_038485517.1 and WP_038485523.1 and WP_038486026.1)

21. Fumarate reversible transport via symport (FUMt2r)
   Fumarate [extracellular space] + H+ [extracellular space] <=> Fumarate [cytosol] + H+ [cytosol]
   Genes: WP_038482153.1

22. D-glucose transport via ABC system (GLCabc), EC 3.6.3.17
   ATP [cytosol] + H2O [cytosol] + D-Glucose [extracellular space] => ADP [cytosol] + D-Glucose [cytosol] + H+ [cytosol] + Phosphate [cytosol]
   Genes: WP_038478530.1 and WP_038483259.1 and WP_038483262.1

23. L-glutamine transport via ABC system (GLNabc), EC 3.6.3.21
   ATP [cytosol] + H2O [cytosol] + L-Glutamine [extracellular space] => ADP [cytosol] + L-Glutamine [cytosol] + H+ [cytosol] + Phosphate [cytosol]
   Genes: WP_038481771.1 and WP_038481774.1 and WP_038481777.1

24. L glutamate transport via proton symport  reversible (GLUt2r)
   L-Glutamate [extracellular space] + H+ [extracellular space] <=> L-Glutamate [cytosol] + H+ [cytosol]
   Genes: WP_038482831.1 or WP_099049295.1

25. Na+/glutamate symport (GLUt4)
   L-Glutamate [extracellular space] + Sodium [extracellular space] => L-Glutamate [cytosol] + Sodium [cytosol]
   Genes: WP_038482831.1

26. Glycine transport via ABC system (GLYabcpp)
   ATP [cytosol] + H2O [cytosol] + Glycine [periplasm] => ADP [cytosol] + Glycine [cytosol] + H+ [cytosol] + Phosphate [cytosol]
   Genes: WP_009723183.1 and WP_038479438.1 and WP_038479441.1 and WP_038479444.1

27. Glycine betaine transport via ABC system (GLYBabc)
   ATP [cytosol] + H2O [cytosol] + Glycine betaine [extracellular space] => ADP [cytosol] + Glycine betaine [cytosol] + H+ [cytosol] + Phosphate [cytosol]
   Genes: (WP_038477543.1 and WP_038477546.1 and WP_038477549.1) or (WP_038483962.1 and WP_038483967.1 and WP_038483971.1 and WP_038486742.1)

28. Glycine betaine transport via proton symport, reversible (GLYBt2r)
   Glycine betaine [extracellular space] + H+ [extracellular space] <=> Glycine betaine [cytosol] + H+ [cytosol]
   Genes: WP_038478171.1 or WP_038485786.1

29. Sn-Glycerol 3-phosphate transport via ABC system (GLYC3Pabc), EC 3.6.3.20
   ATP [cytosol] + H2O [cytosol] + Glycerol 3-phosphate [extracellular space] => ADP [cytosol] + Glycerol 3-phosphate [cytosol] + H+ [cytosol] + Phosphate [cytosol]
   Genes: (WP_038478500.1 and WP_038478503.1 and WP_038478506.1) or (WP_030074162.1 and WP_038480510.1 and WP_038480514.1 and WP_038480516.1)

30. Hexadecanoate transport via proton symport (HDCAt2)
   H+ [extracellular space] + Hexadecanoate (n-C16:0) [extracellular space] => H+ [cytosol] + Hexadecanoate (n-C16:0) [cytosol]
   Genes: WP_038480993.1

31. Hexadecanoate transport via proton symport (HDCAt2pp)
   H+ [periplasm] + Hexadecanoate (n-C16:0) [periplasm] => H+ [cytosol] + Hexadecanoate (n-C16:0) [cytosol]
   Genes: WP_038480993.1 or WP_038484858.1

32. L-isoleucine transport via ABC system (ILEabc)
   ATP [cytosol] + H2O [cytosol] + L-Isoleucine [extracellular space] => ADP [cytosol] + H+ [cytosol] + L-Isoleucine [cytosol] + Phosphate [cytosol]
   Genes: WP_038480329.1 and WP_038485114.1 and WP_038485117.1 and WP_038485120.1 and WP_038485123.1

33. Potassium ABC transporter (Kabc), EC 3.6.3.12
   ATP [cytosol] + H2O [cytosol] + Potassium [extracellular space] => ADP [cytosol] + H+ [cytosol] + Potassium [cytosol] + Phosphate [cytosol]
   Genes: WP_038483289.1 and WP_038483292.1 and WP_084183782.1

34. Potassium transport via uniport (facilitated diffusion) (Kt1)
   Potassium [extracellular space] => Potassium [cytosol]
   Genes: WP_038481757.1

35. L-leucine transport via ABC system (LEUabc)
   ATP [cytosol] + H2O [cytosol] + L-Leucine [extracellular space] => ADP [cytosol] + H+ [cytosol] + L-Leucine [cytosol] + Phosphate [cytosol]
   Genes: WP_038480329.1 and WP_038485114.1 and WP_038485117.1 and WP_038485120.1 and WP_038485123.1

36. L lysine transport out via proton antiport reversible (LYSt3r)
   L-Lysine [cytosol] + H+ [extracellular space] => H+ [cytosol] + L-Lysine [extracellular space]
   Genes: WP_009723577.1

37. Malate HNa lactate antiporter (MALt10)
   L-Lactate [cytosol] + Sodium [cytosol] + 2 H+ [extracellular space] + L-Malate [extracellular space] => 2 H+ [cytosol] + L-Malate [cytosol] + L-Lactate [extracellular space] + Sodium [extracellular space]
   Genes: WP_038478683.1

38. L malate reversible transport via proton symport (MALt2r)
   H+ [extracellular space] + L-Malate [extracellular space] <=> H+ [cytosol] + L-Malate [cytosol]
   Genes: WP_038482153.1

39. Maltose transport via ABC system (MALTabc), EC 3.6.3.19
   ATP [cytosol] + H2O [cytosol] + Maltose [extracellular space] => ADP [cytosol] + H+ [cytosol] + Maltose [cytosol] + Phosphate [cytosol]
   Genes: WP_038478530.1 and WP_038483259.1 and WP_038483262.1

40. MALTHPabc
   ATP [cytosol] + H2O [cytosol] + Maltoheptaose [extracellular space] => ADP [cytosol] + H+ [cytosol] + Maltoheptaose [cytosol] + Phosphate [cytosol]
   Genes: WP_038478530.1 and WP_038483259.1 and WP_038483262.1

41. L-methionine transport via ABC system (METabc)
   ATP [cytosol] + H2O [cytosol] + L-Methionine [extracellular space] => ADP [cytosol] + H+ [cytosol] + L-Methionine [cytosol] + Phosphate [cytosol]
   Genes: WP_038483758.1 and WP_038483760.1 and WP_038483762.1

42. Magnesium transport in/out via permease (no H+) (MGt5)
   Magnesium [extracellular space] => Magnesium [cytosol]
   Genes: WP_038477255.1 or WP_038479839.1

43. Manganese transport via ABC system (MNabc), EC 3.6.3.35
   ATP [cytosol] + H2O [cytosol] + Mn2+ [extracellular space] => ADP [cytosol] + H+ [cytosol] + Mn2+ [cytosol] + Phosphate [cytosol]
   Genes: WP_038479322.1 and WP_038479325.1 and WP_038479327.1 and WP_038479330.1

44. NADH: quinone oxidoreductas, NQR-type (NADHNQR)
   4 H+ [cytosol] + Sodium [cytosol] + NADH [cytosol] + Ubiquinone-8 [cytosol] => NAD+ [cytosol] + Ubiquinol-8 [cytosol] + 3 H+ [periplasm] + Sodium [periplasm]
   Genes: WP_009723509.1 and WP_038483635.1 and WP_038483637.1 and WP_038483639.1 and WP_038483642.1 and WP_038483644.1

45. Sodium proton antiporter (H:NA is 2) (NAt3_2)
   Sodium [cytosol] + 2 H+ [extracellular space] => 2 H+ [cytosol] + Sodium [extracellular space]
   Genes: WP_038485811.1

46. Ammonia ireversible transport (periplasm) (NH4tpp_1)
   H+ [periplasm] + Ammonium [periplasm] => H+ [cytosol] + Ammonium [cytosol]
   Genes: WP_038479484.1

47. Nickel transport via ABC system (NIabc), EC 3.6.3.24
   ATP [cytosol] + H2O [cytosol] + Nickel [extracellular space] => ADP [cytosol] + H+ [cytosol] + Nickel [cytosol] + Phosphate [cytosol]

48. Nitrate transport in via proton symport (NO3t2)
   H+ [extracellular space] + Nitrate [extracellular space] => H+ [cytosol] + Nitrate [cytosol]
   Genes: WP_038484815.1

49. O-antigen unit (O5) translocase (OAO5t3pp)
   H+ [periplasm] + Undecaprenyl diphosphate galactose-rhamnose-mannose-abequose-acetyl [cytosol] => H+ [cytosol] + Undecaprenyl diphosphate galactose-rhamnose-mannose-abequose-acetyl [periplasm]

50. O-antigen unit (O5) translocase (OAO5t3ex)
   Undecaprenyl diphosphate galactose-rhamnose-mannose-abequose-acetyl [periplasm] => Undecaprenyl diphosphate galactose-rhamnose-mannose-abequose-acetyl [extracellular space]

51. Octadecanoate transport via proton symport (OCDCAt2)
   H+ [extracellular space] + Octadecanoate (n-C18:0) [extracellular space] => H+ [cytosol] + Octadecanoate (n-C18:0) [cytosol]
   Genes: WP_038480993.1

52. Octadecanoate transport via proton symport (OCDCAt2pp)
   H+ [periplasm] + Octadecanoate (n-C18:0) [periplasm] => H+ [cytosol] + Octadecanoate (n-C18:0) [cytosol]
   Genes: WP_038482932.1

53. Octadecenoate transport via proton symport (OCDCEAt2pp)
   H+ [periplasm] + Octadecenoate (n-C18:1) [periplasm] => H+ [cytosol] + Octadecenoate (n-C18:1) [cytosol]
   Genes: WP_038482932.1

54. Phosphate transport via ABC system (PIabc), EC 3.6.3.27
   ATP [cytosol] + H2O [cytosol] + Phosphate [extracellular space] => ADP [cytosol] + H+ [cytosol] + 2 Phosphate [cytosol]
   Genes: WP_038482956.1

55. L-proline transport via ABC system (PROabc)
   ATP [cytosol] + H2O [cytosol] + L-Proline [extracellular space] => ADP [cytosol] + H+ [cytosol] + Phosphate [cytosol] + L-Proline [cytosol]
   Genes: WP_038477543.1 and WP_038477546.1 and WP_038477549.1

56. Putrescine transport via ABC system (PTRCabc), EC 3.6.3.31
   ATP [cytosol] + H2O [cytosol] + Putrescine [extracellular space] => ADP [cytosol] + H+ [cytosol] + Phosphate [cytosol] + Putrescine [cytosol]
   Genes: WP_038478530.1 and WP_038482736.1 and WP_038482742.1 and WP_095602300.1

57. Raffinose transport in via proton symport (RAFFINt2)
   H+ [extracellular space] + Raffinose [extracellular space] => H+ [cytosol] + Raffinose [cytosol]

58. D-ribose transport via ABC system (RIBabc), EC 3.6.3.17
   ATP [cytosol] + H2O [cytosol] + D-Ribose [extracellular space] => ADP [cytosol] + H+ [cytosol] + Phosphate [cytosol] + D-Ribose [cytosol]
   Genes: WP_038478530.1 and WP_038483259.1 and WP_038483262.1

59. Ferredoxin:NAD oxidoreductase ( 2 protons traslocation) (RNF)
   3 H+ [cytosol] + NAD+ [cytosol] + Ferredoxin (reduced form 4:2) [cytosol] => NADH [cytosol] + 2 H+ [extracellular space] + Ferredoxin (oxidized form 4:2) [cytosol]
   Genes: WP_038484695.1 and WP_038484697.1 and WP_038484701.1 and WP_038484704.1 and WP_038484707.1 and WP_038484710.1

60. Sulfate transport in via proton symport (SO4t2)
   H+ [extracellular space] + Sulfate [extracellular space] => H+ [cytosol] + Sulfate [cytosol]
   Genes: WP_038477713.1 or WP_038481329.1

61. Sulfur diffusion (St)
   Sulfur [extracellular space] <=> Sulfur [cytosol]
   Genes: none (spontaneous)

62. Sulfate transport via ABC system (SULabc), EC 3.6.3.25
   ATP [cytosol] + H2O [cytosol] + Sulfate [extracellular space] => ADP [cytosol] + H+ [cytosol] + Phosphate [cytosol] + Sulfate [cytosol]
   Genes: WP_038483995.1 or (WP_038482793.1 and WP_038482796.1 and WP_038482799.1 and WP_038482802.1)

63. Thymidine transport in via proton symport (THMDt2)
   H+ [extracellular space] + Thymidine [extracellular space] => H+ [cytosol] + Thymidine [cytosol]
   Genes: WP_038482121.1

64. Trehalose  transport via ABC system (TREabc)
   ATP [cytosol] + H2O [cytosol] + Trehalose [extracellular space] => ADP [cytosol] + H+ [cytosol] + Phosphate [cytosol] + Trehalose [cytosol]
   Genes: WP_038478530.1 and WP_038483259.1 and WP_038483262.1

65. Thiosulfate transport via ABC system (TSULabc), EC 3.6.3.25
   ATP [cytosol] + H2O [cytosol] + Thiosulfate [extracellular space] => ADP [cytosol] + H+ [cytosol] + Phosphate [cytosol] + Thiosulfate [cytosol]
   Genes: WP_038483995.1 or (WP_038482793.1 and WP_038482796.1 and WP_038482799.1 and WP_038482802.1)

66. Tetradecanoate transport via proton symport (TTDCAt2)
   H+ [extracellular space] + Tetradecanoate (n-C14:0) [extracellular space] => H+ [cytosol] + Tetradecanoate (n-C14:0) [cytosol]
   Genes: WP_038480993.1

67. Uracil transport in via proton symport (URAt2)
   H+ [extracellular space] + Uracil [extracellular space] => H+ [cytosol] + Uracil [cytosol]
   Genes: WP_038477890.1 or WP_038483774.1

68. L-valine transport via ABC system (VALabc)
   ATP [cytosol] + H2O [cytosol] + L-Valine [extracellular space] => ADP [cytosol] + H+ [cytosol] + Phosphate [cytosol] + L-Valine [cytosol]
   Genes: WP_038480329.1 and WP_038485114.1 and WP_038485117.1 and WP_038485120.1 and WP_038485123.1

69. Xanthine transport in via proton symport (XANt2)
   H+ [extracellular space] + Xanthine [extracellular space] => H+ [cytosol] + Xanthine [cytosol]
   Genes: WP_038483175.1

Genes: WP_038480504.1, WP_038486002.1, WP_038485523.1, WP_038486026.1, WP_051626432.1, WP_038482121.1, WP_038480329.1, WP_038485114.1, WP_038485117.1, WP_038485120.1, WP_038485123.1, WP_038483264.1, WP_038482831.1, WP_038483962.1, WP_038483967.1, WP_038483971.1, WP_038486742.1, WP_051626493.1, WP_038477018.1, WP_038477791.1, WP_038484435.1, WP_038481353.1, WP_038481273.1, WP_038481936.1, WP_038483226.1, WP_038483233.1, WP_038485517.1, WP_038482153.1, WP_038478530.1, WP_038483259.1, WP_038483262.1, WP_038481771.1, WP_038481774.1, WP_038481777.1, WP_099049295.1, WP_009723183.1, WP_038479438.1, WP_038479441.1, WP_038479444.1, WP_038477543.1, WP_038477546.1, WP_038477549.1, WP_038478171.1, WP_038485786.1, WP_038478500.1, WP_038478503.1, WP_038478506.1, WP_030074162.1, WP_038480510.1, WP_038480514.1, WP_038480516.1, WP_038480993.1, WP_038484858.1, WP_038483289.1, WP_038483292.1, WP_084183782.1, WP_038481757.1, WP_009723577.1, WP_038478683.1, WP_038483758.1, WP_038483760.1, WP_038483762.1, WP_038477255.1, WP_038479839.1, WP_038479322.1, WP_038479325.1, WP_038479327.1, WP_038479330.1, WP_009723509.1, WP_038483635.1, WP_038483637.1, WP_038483639.1, WP_038483642.1, WP_038483644.1, WP_038485811.1, WP_038479484.1, WP_038484815.1, WP_038482932.1, WP_038482956.1, WP_038482736.1, WP_038482742.1, WP_095602300.1, WP_038484695.1, WP_038484697.1, WP_038484701.1, WP_038484704.1, WP_038484707.1, WP_038484710.1, WP_038477713.1, WP_038481329.1, WP_038483995.1, WP_038482793.1, WP_038482796.1, WP_038482799.1, WP_038482802.1, WP_038477890.1, WP_038483774.1, WP_038483175.1